Reactions with no subsystem in Lacticaseibacillus rhamnosus DSM 20021 = JCM 1136 = NBRC 3425 (part 2 of 2)
Subsystem of Lactobacillus rhamnosus DSM 20021 = JCM 1136 = NBRC 3425 (Tjmoutinho/Lactobacillus), a genome-scale metabolic model of Lacticaseibacillus rhamnosus DSM 20021 = JCM 1136 = NBRC 3425. It holds 296 reactions and 220 genes.

152. ATP:nucleoside-phosphate phosphotransferase, EC 2.7.4.4
   ATP + Nucleoside phosphate <-> ADP + NDP  (cytosol)
   Genes: 1423797_._7_._peg_._129

153. myristoyl-lipoteichoic acid synthesis (n=24), unlinked, D-alanine substituted
   24 ATP + 24 D-Alanine + Myristoyllipoteichoic acid (n=24), linked, unsubstituted -> 24 PPi + 24 AMP + 50 H+ + Myristoyllipoteichoic acid (n=24), linked, D-alanine substituted  (cytosol)
   Genes: 1423797_._7_._peg_._1053

154. diacylglycerol kinase (n-C14:1), EC 2.7.1.107
   ATP + 1,2-Diacyl-sn-glycerol ditetradec-7-enoyl <-> ADP + 1,2-ditetradec-7-enoyl-sn-glycerol 3-phosphate  (cytosol)
   Genes: 1423797_._7_._peg_._6

155. CDP-diacylglycerol synthetase (n-C14:1), EC 2.7.7.41
   CTP + 1,2-ditetradec-7-enoyl-sn-glycerol 3-phosphate <-> PPi + H+ + CDP-1,2-ditetradec-7-enoylglycerol  (cytosol)
   Genes: 1423797_._7_._peg_._77

156. O3-acetyl-L-serine:thiosulfate 2-amino-2-carboxyethyltransferase (reducing, L-cysteine-forming), EC 2.5.1.47, 2.5.1.49
   H2S2O3 + O-Acetyl-L-serine + trdrd -> Acetate + H+ + Sulfite + L-Cysteine + trdox  (cytosol)
   Genes: 1423797_._7_._peg_._2714

157. citrate oxaloacetate-lyase (forming acetate from the pro-S carboxymethyl group of citrate), EC 4.1.3.6
   Citrate <-> Acetate + Oxaloacetate  (cytosol)
   Genes: 1423797_._7_._peg_._1585 or 1423797_._7_._peg_._1586 or 1423797_._7_._peg_._1584

158. NADH dehydrogenase (menaquinone-8 & 0 protons), EC 1.6.5.3
   NADH + H+ + Menaquinone 8 -> NAD + Menaquinol 8  (cytosol)
   Genes: 1423797_._7_._peg_._2144

159. quinone reductase, EC 1.6.5.2, 1.6.5.3
   NADH + H+ + 2-Demethylmenaquinone 8 -> NAD + 2-Demethylmenaquinol 8  (cytosol)
   Genes: 1423797_._7_._peg_._2144

160. rxn02687, EC 1.1.1.379, 1.2.1.-
   NAD + (R)-Mandelate <-> NADH + H+ + Benzoylformate  (cytosol)
   Genes: 1423797_._7_._peg_._422

161. 4-methyl-pentanoyl-ACP:malonyl-[acyl-carrier-protein] C-acyltransferase (decarboxylating), EC 2.3.1.0
   Malonyl-acyl-carrierprotein- + 4-methyl-pentanoyl-ACP -> CO2 + ACP + 6-methyl-3-oxo-heptanoyl-ACP  (cytosol)
   Genes: (1423797_._7_._peg_._2528 or 1423797_._7_._peg_._2529) and 1423797_._7_._peg_._2534

162. ATP:sedoheptulose 1-phosphotransferase, EC 2.7.1.3
   ATP + Volemulose <-> ADP + Sedoheptulose 1-phosphate  (cytosol)
   Genes: 1423797_._7_._peg_._1928

163. reduced-riboflavin:NAD+ oxidoreductase, EC 1.5.1.30, 1.5.1.41
   NADH + 2 H+ + Riboflavin <-> NAD + Reduced riboflavin  (cytosol)
   Genes: 1423797_._7_._peg_._139

164. 2-Acetolactate carboxy-lyase, EC 4.1.1.5
   H+ + ALCTT -> CO2 + ACTN  (cytosol)
   Genes: 1423797_._7_._peg_._1603

165. NAD kinase (dTTP), EC 2.7.1.23
   NAD + TTP <-> NADP + H+ + dTDP  (cytosol)
   Genes: 1423797_._7_._peg_._1297

166. methionyl aminopeptidase
   H2O + gly-pro-L -> Glycine + L-Proline  (cytosol)
   Genes: 1423797_._7_._peg_._1512 or (1423797_._7_._peg_._1201 or 1423797_._7_._peg_._144)

167. FACOAL150(anteiso), EC 6.2.1.3
   ATP + CoA + fa4 -> PPi + AMP + fa4coa  (cytosol)
   Genes: 1423797_._7_._peg_._642

168. lactate oxidation, EC 1.1.2.3
   L-Lactate + Ubiquinone-8 -> Pyruvate + Ubiquinol-8  (cytosol)
   Genes: 1423797_._7_._peg_._2103 or 1423797_._7_._peg_._2170 or 1423797_._7_._peg_._2254 or 1423797_._7_._peg_._2747

169. 2-Acetolactate pyruvate-lyase (carboxylating), EC 2.2.1.6
   TPP + ALCTT <-> Pyruvate + 2-Hydroxyethyl-ThPP  (cytosol)
   Genes: 1423797_._7_._peg_._1602

170. 6-methyl-heptanoyl-ACP:malonyl-[acyl-carrier-protein] C-acyltransferase (decarboxylating), EC 2.3.1.0
   Malonyl-acyl-carrierprotein- + 6-methyl-heptanoyl-ACP -> CO2 + ACP + 8-methyl-3-oxo-nonanoyl-ACP  (cytosol)
   Genes: (1423797_._7_._peg_._2528 or 1423797_._7_._peg_._2529) and 1423797_._7_._peg_._2534

171. isopentadecanoyl-Diacylglycerol kinase, EC 2.7.1.107
   ATP + 1,2-Diisopentadecanoyl-sn-glycerol <-> ADP + 1,2-diisopentadecanoyl-sn-glycerol 3-phosphate  (cytosol)
   Genes: 1423797_._7_._peg_._6

172. isopentadecanoyl-phosphatidate cytidylyltransferase, EC 2.7.7.41
   CTP + 1,2-diisopentadecanoyl-sn-glycerol 3-phosphate <-> PPi + H+ + CDP-1,2-diisopentadecanoylglycerol  (cytosol)
   Genes: 1423797_._7_._peg_._77

173. Biuret amidohydrolase, EC 3.5.1.84
   H2O + H+ + Biuret <-> CO2 + NH3 + Urea  (cytosol)
   Genes: 1423797_._7_._peg_._2260

174. D-ribose aldose-ketose-isomerase, EC 5.3.1.20
   D-Ribose <-> D-Ribulose  (cytosol)
   Genes: 1423797_._7_._peg_._442

175. diacylglycerol kinase (n-C18:1), EC 2.7.1.107
   ATP + 1,2-Diacyl-sn-glycerol dioctadec-11-enoyl <-> ADP + 1,2-dioctadec-11-enoyl-sn-glycerol 3-phosphate  (cytosol)
   Genes: 1423797_._7_._peg_._6

176. CDP-diacylglycerol synthetase (n-C18:1), EC 2.7.7.41
   CTP + 1,2-dioctadec-11-enoyl-sn-glycerol 3-phosphate <-> PPi + H+ + CDP-1,2-dioctadec-11-enoylglycerol  (cytosol)
   Genes: 1423797_._7_._peg_._77

177. diacylglycerol kinase (n-C16:0), EC 2.7.1.107
   ATP + 1,2-Diacyl-sn-glycerol dihexadecanoyl <-> ADP + 1,2-dihexadecanoyl-sn-glycerol 3-phosphate  (cytosol)
   Genes: 1423797_._7_._peg_._6

178. CDP-diacylglycerol synthetase (n-C16:0), EC 2.7.7.41
   CTP + 1,2-dihexadecanoyl-sn-glycerol 3-phosphate <-> PPi + H+ + CDP-1,2-dihexadecanoylglycerol  (cytosol)
   Genes: 1423797_._7_._peg_._77

179. isopentadecanoyl-lipoteichoic acid synthesis (n=24), unlinked, D-alanine substituted
   24 ATP + 24 D-Alanine + Isopentadecanoyllipoteichoic acid (n=24), linked, unsubstituted -> 24 PPi + 24 AMP + 48 H+ + Isopentadecanoyllipoteichoic acid (n=24), linked, D-alanine substituted  (cytosol)
   Genes: 1423797_._7_._peg_._1053

180. Undecaprenyl-diphospho-N-acetylmuramoyl-(N-acetylglucosamine)-, EC 6.3.1.2
   ATP + NH3 + Undecaprenyl-diphospho-N-acetylmuramoyl-(N-acetylglucosamine)-L-alanyl-D-glutamyl-L-lysyl-D-alanyl-D-alanine -> ADP + Phosphate + H+ + Undecaprenyl-diphospho-N-acetylmuramoyl-(N-acetylglucosamine)-L-alanyl-D-glutaminyl-L-lysyl-D-alanyl-D-alanine  (cytosol)
   Genes: 1423797_._7_._peg_._153

181. guanylate kinase (GMP:dATP)
   H+ + dATP + GMP <-> GDP + dADP  (cytosol)
   Genes: 1423797_._7_._peg_._129

182. rxn03282, EC 1.1.1.1
   NAD + 5beta-Cholestane-3alpha,7alpha,26-triol <-> NADH + H+ + 3alpha,7alpha-Dihydroxy-5beta-cholestan-26-al  (cytosol)
   Genes: 1423797_._7_._peg_._1029 or 1423797_._7_._peg_._2022

183. Isomaltose 6-alpha-D-glucanohydrolase, EC 3.2.1.10
   H2O + Brachiose -> 2 D-Glucose  (cytosol)
   Genes: 1423797_._7_._peg_._2019 or 1423797_._7_._peg_._2439 or 1423797_._7_._peg_._2440

184. RNA transcription
   -> RNA transcription  (cytosol)
   Genes: 1423797_._7_._peg_._106 and 1423797_._7_._peg_._1143 and 1423797_._7_._peg_._2879 and 1423797_._7_._peg_._2880 and 1423797_._7_._peg_._478 and 1423797_._7_._peg_._670 and 1423797_._7_._peg_._710 and 1423797_._7_._peg_._711 and 1423797_._7_._peg_._72

185. N-Methylhexanamide amidohydrolase, EC 3.5.1.39
   H2O + N-Methylhexanamide <-> Methanamine + Hexanoate  (cytosol)
   Genes: 1423797_._7_._peg_._1319

186. ATP:[protein]-L-tyrosine O-phosphotransferase (receptor-type), EC 2.7.10.1, 2.7.10.2, 2.7.12.1
   ATP + Protein tyrosine <-> ADP + Protein tyrosine phosphate  (cytosol)
   Genes: 1423797_._7_._peg_._565

187. alpha-D-Hexose 1-phosphate 1,6-phosphomutase, EC 5.4.2.2
   alpha-D-Hexose 1-phosphate <-> alpha-D-Hexose 6-phosphate  (cytosol)
   Genes: 1423797_._7_._peg_._1388

188. isotetradecanoyl-lipoteichoic acid synthesis (n=24), unlinked, D-alanine substituted
   24 ATP + 24 D-Alanine + Isotetradecanoyllipoteichoic acid (n=24), linked, unsubstituted -> 24 PPi + 24 AMP + 48 H+ + Isotetradecanoyllipoteichoic acid (n=24), linked, D-alanine substituted  (cytosol)
   Genes: 1423797_._7_._peg_._1053

189. aminopeptidase, EC 3.4.13.18
   H2O + Ala-Leu -> L-Alanine + L-Leucine  (cytosol)
   Genes: 1423797_._7_._peg_._1512 or (1423797_._7_._peg_._1201 or 1423797_._7_._peg_._144)

190. Secondary_alcohol:NAD+ oxidoreductase, EC 1.1.1.1
   NAD + Secondary alcohol <-> NADH + H+ + Ketone  (cytosol)
   Genes: 1423797_._7_._peg_._1029 or 1423797_._7_._peg_._2022

191. myristoyl-lipoteichoic acid synthesis (n=24), linked, glucose substituted, EC 2.4.1.52
   24 UDP-glucose + Myristoyllipoteichoic acid (n=24), linked, unsubstituted <-> 24 UDP + Myristoyllipoteichoic acid (n=24), linked, glucose substituted  (cytosol)
   Genes: 1423797_._7_._peg_._1197 or 1423797_._7_._peg_._1198 or 1423797_._7_._peg_._1700 or 1423797_._7_._peg_._1701 or 1423797_._7_._peg_._38 or 1423797_._7_._peg_._39

192. FACOAL170(anteiso), EC 6.2.1.3
   ATP + CoA + fa12 -> PPi + AMP + fa12coa  (cytosol)
   Genes: 1423797_._7_._peg_._642

193. Protein biosynthesis
   -> Protein biosynthesis  (cytosol)
   Genes: (1423797_._7_._peg_._1304 or 1423797_._7_._peg_._627) and (1423797_._7_._peg_._1596 or 1423797_._7_._peg_._1716) and 1423797_._7_._peg_._10 and 1423797_._7_._peg_._1039 and 1423797_._7_._peg_._1147 and 1423797_._7_._peg_._118 and 1423797_._7_._peg_._125 and 1423797_._7_._peg_._1281 and 1423797_._7_._peg_._145 and 1423797_._7_._peg_._147 and 1423797_._7_._peg_._1481 and 1423797_._7_._peg_._1482 and 1423797_._7_._peg_._1483 and 1423797_._7_._peg_._15 and 1423797_._7_._peg_._16 and 1423797_._7_._peg_._1609 and 1423797_._7_._peg_._1704 and 1423797_._7_._peg_._172 and 1423797_._7_._peg_._173 and 1423797_._7_._peg_._1777 and 1423797_._7_._peg_._1872 and 1423797_._7_._peg_._196 and 1423797_._7_._peg_._197 and 1423797_._7_._peg_._1978 and 1423797_._7_._peg_._1980 and 1423797_._7_._peg_._205 and 1423797_._7_._peg_._2086 and 1423797_._7_._peg_._2108 and 1423797_._7_._peg_._2149 and 1423797_._7_._peg_._2179 and 1423797_._7_._peg_._2185 and 1423797_._7_._peg_._2210 and 1423797_._7_._peg_._2237 and 1423797_._7_._peg_._2238 and 1423797_._7_._peg_._2286 and 1423797_._7_._peg_._2316 and 1423797_._7_._peg_._2323 and 1423797_._7_._peg_._241 and 1423797_._7_._peg_._410 and 1423797_._7_._peg_._475 and 1423797_._7_._peg_._476 and 1423797_._7_._peg_._500 and 1423797_._7_._peg_._655 and 1423797_._7_._peg_._656 and 1423797_._7_._peg_._669 and 1423797_._7_._peg_._671 and 1423797_._7_._peg_._672 and 1423797_._7_._peg_._673 and 1423797_._7_._peg_._677 and 1423797_._7_._peg_._678 and 1423797_._7_._peg_._679 and 1423797_._7_._peg_._680 and 1423797_._7_._peg_._681 and 1423797_._7_._peg_._682 and 1423797_._7_._peg_._683 and 1423797_._7_._peg_._684 and 1423797_._7_._peg_._685 and 1423797_._7_._peg_._686 and 1423797_._7_._peg_._687 and 1423797_._7_._peg_._688 and 1423797_._7_._peg_._689 and 1423797_._7_._peg_._690 and 1423797_._7_._peg_._691 and 1423797_._7_._peg_._692 and 1423797_._7_._peg_._693 and 1423797_._7_._peg_._694 and 1423797_._7_._peg_._695 and 1423797_._7_._peg_._696 and 1423797_._7_._peg_._702 and 1423797_._7_._peg_._703 and 1423797_._7_._peg_._83 and 1423797_._7_._peg_._94 and 1423797_._7_._peg_._943 and 1423797_._7_._peg_._947 and 1423797_._7_._peg_._98

194. D-Mannitol-1-phosphate:NAD+ 5-oxidoreductase, EC 1.1.1.17
   NAD + D-mannitol-1-phosphate <-> NADH + H+ + D-fructose-6-phosphate  (cytosol)
   Genes: 1423797_._7_._peg_._1103 or 1423797_._7_._peg_._1103

195. ITP:D-fructose-6-phosphate 1-phosphotransferase, EC 2.7.1.11
   ITP + D-fructose-6-phosphate <-> H+ + IDP + D-fructose-1,6-bisphosphate  (cytosol)
   Genes: 1423797_._7_._peg_._833

196. UTP:D-fructose-6-phosphate 1-phosphotransferase, EC 2.7.1.11
   UTP + D-fructose-6-phosphate <-> UDP + H+ + D-fructose-1,6-bisphosphate  (cytosol)
   Genes: 1423797_._7_._peg_._833

197. ADP:D-fructose-6-phosphate 1-phosphotransferase, EC 2.7.1.146
   ADP + D-fructose-6-phosphate <-> AMP + 2 H+ + D-fructose-1,6-bisphosphate  (cytosol)
   Genes: 1423797_._7_._peg_._2498

198. CTP:D-fructose-6-phosphate 1-phosphotransferase, EC 2.7.1.11
   CTP + D-fructose-6-phosphate <-> H+ + CDP + D-fructose-1,6-bisphosphate  (cytosol)
   Genes: 1423797_._7_._peg_._833

199. D-mannose-6-phosphate aldose-ketose-isomerase, EC 5.3.1.8
   D-mannose-6-phosphate <-> D-fructose-6-phosphate  (cytosol)
   Genes: 1423797_._7_._peg_._1187

200. D-glucose-6-phosphate aldose-ketose-isomerase, EC 5.3.1.9
   D-glucose-6-phosphate <-> D-fructose-6-phosphate  (cytosol)
   Genes: 1423797_._7_._peg_._919

201. 12-methyl-tridecanoyl-ACP:malonyl-[acyl-carrier-protein] C-acyltransferase (decarboxylating), EC 2.3.1.0
   Malonyl-acyl-carrierprotein- + 12-methyl-tridecanoyl-ACP -> CO2 + ACP + 14-methyl-3-oxo-pentadecanoyl-ACP  (cytosol)
   Genes: (1423797_._7_._peg_._2528 or 1423797_._7_._peg_._2529) and 1423797_._7_._peg_._2534

202. isohexadecanoyl-Diacylglycerol kinase, EC 2.7.1.107
   ATP + 1,2-Diisohexadecanoyl-sn-glycerol <-> ADP + 1,2-diisohexadecanoyl-sn-glycerol 3-phosphate  (cytosol)
   Genes: 1423797_._7_._peg_._6

203. isohexadecanoyl-phosphatidate cytidylyltransferase, EC 2.7.7.41
   CTP + 1,2-diisohexadecanoyl-sn-glycerol 3-phosphate <-> PPi + H+ + CDP-1,2-diisohexadecanoylglycerol  (cytosol)
   Genes: 1423797_._7_._peg_._77

204. palmitoyl-lipoteichoic acid synthesis (n=24), unlinked, D-alanine substituted
   24 ATP + 24 D-Alanine + Palmitoyllipoteichoic acid (n=24), linked, unsubstituted -> 24 PPi + 24 AMP + 48 H+ + Palmitoyllipoteichoic acid (n=24), linked, D-alanine substituted  (cytosol)
   Genes: 1423797_._7_._peg_._1053

205. isohexadecanoyl-lipoteichoic acid synthesis (n=24), unlinked, D-alanine substituted
   24 ATP + 24 D-Alanine + Isohexadecanoyllipoteichoic acid (n=24), linked, unsubstituted -> 24 PPi + 24 AMP + 48 H+ + Isohexadecanoyllipoteichoic acid (n=24), linked, D-alanine substituted  (cytosol)
   Genes: 1423797_._7_._peg_._1053

206. Sepiapterin aminohydrolase, EC 3.5.4.24
   H2O + H+ + Sepiapterin <-> NH3 + Xanthopterin-B2  (cytosol)
   Genes: 1423797_._7_._peg_._465

207. fatty-acid--CoA ligase (hexadecenoate), peroxisomal
   ATP + CoA + hexadecenoate -> PPi + AMP + Hexadecenoyl-CoA  (cytosol)
   Genes: 1423797_._7_._peg_._642

208. Maltodextrin glucosidase (dextrin)
   5 H2O + Dextrin -> 6 D-Glucose  (cytosol)
   Genes: 1423797_._7_._peg_._2019 or 1423797_._7_._peg_._2439 or 1423797_._7_._peg_._2440

209. anteisopentadecanoyl-lipoteichoic acid synthesis (n=24), linked, glucose substituted, EC 2.4.1.52
   24 UDP-glucose + Anteisopentadecanoyllipoteichoic acid (n=24), linked, unsubstituted <-> 24 UDP + Anteisopentadecanoyllipoteichoic acid (n=24), linked, glucose substituted  (cytosol)
   Genes: 1423797_._7_._peg_._1197 or 1423797_._7_._peg_._1198 or 1423797_._7_._peg_._1700 or 1423797_._7_._peg_._1701 or 1423797_._7_._peg_._38 or 1423797_._7_._peg_._39

210. UDPglucosamine 4-epimerase, EC 5.1.3.16
   UDP-glucosamine <-> UDP-galactosamine  (cytosol)
   Genes: 1423797_._7_._peg_._1887 or 1423797_._7_._peg_._2790

211. Arbutin 6-phosphate glucohydrolase, EC 3.2.1.86
   H2O + Arbutin-6P <-> D-glucose-6-phosphate + Quinol  (cytosol)
   Genes: 1423797_._7_._peg_._1787 or 1423797_._7_._peg_._2415 or 1423797_._7_._peg_._2604 or 1423797_._7_._peg_._368 or 1423797_._7_._peg_._447

212. 6-phospho-beta-glucosidase
   H2O + Salicin-6P -> D-glucose-6-phosphate + Saligenin  (cytosol)
   Genes: 1423797_._7_._peg_._1787 or 1423797_._7_._peg_._2415 or 1423797_._7_._peg_._2604 or 1423797_._7_._peg_._368 or 1423797_._7_._peg_._447

213. ATP:erythritol 4-phosphotransferase, EC 2.7.1.27
   ATP + Phycite <-> ADP + D-Erythritol 4-phosphate  (cytosol)
   Genes: 1423797_._7_._peg_._2044 or 1423797_._7_._peg_._2782

214. 3-Oxooctodecanoyl-ACP:malonyl-[acyl-carrier-protein] C-acyltransferase (decarboxylating), EC 2.3.1.0
   hexadecanoyl-acp + Malonyl-acyl-carrierprotein- -> CO2 + ACP + 3-Oxooctodecanoyl-ACP  (cytosol)
   Genes: (1423797_._7_._peg_._2528 or 1423797_._7_._peg_._2529) and 1423797_._7_._peg_._2534

215. rxn04132
   H2O + 5-Hydroxyisourate -> CO2 + H+ + (R)-Allantoin  (cytosol)

216. L-Lactate dehydrogenase (menaquinone), EC 1.1.2.3
   L-Lactate + Menaquinone 8 -> Pyruvate + Menaquinol 8  (cytosol)
   Genes: 1423797_._7_._peg_._2103 or 1423797_._7_._peg_._2170 or 1423797_._7_._peg_._2254 or 1423797_._7_._peg_._2747

217. ATP:viomycin O-phosphotransferase, EC 2.7.1.103
   ATP + Viomycin <-> ADP + H+ + O-Phosphoviomycin  (cytosol)
   Genes: 1423797_._7_._peg_._6

218. anteisopentadecanoyl-Diacylglycerol kinase, EC 2.7.1.107
   ATP + 1,2-Dianteisopentadecanoyl-sn-glycerol <-> ADP + 1,2-dianteisopentadecanoyl-sn-glycerol 3-phosphate  (cytosol)
   Genes: 1423797_._7_._peg_._6

219. anteisopentadecanoyl-phosphatidate cytidylyltransferase, EC 2.7.7.41
   CTP + 1,2-dianteisopentadecanoyl-sn-glycerol 3-phosphate <-> PPi + H+ + CDP-1,2-dianteisopentadecanoylglycerol  (cytosol)
   Genes: 1423797_._7_._peg_._77

220. anteisopentadecanoyl-lipoteichoic acid synthesis (n=24), unlinked, D-alanine substituted
   24 ATP + 24 D-Alanine + Anteisopentadecanoyllipoteichoic acid (n=24), linked, unsubstituted -> 24 PPi + 24 AMP + 47 H+ + Anteisopentadecanoyllipoteichoic acid (n=24), linked, D-alanine substituted  (cytosol)
   Genes: 1423797_._7_._peg_._1053

221. ATP:protein-L-histidine N(pi)-phosphotransferase, EC 2.7.13.1
   ATP + Protein histidine <-> ADP + H+ + Protein N-pros-phosphohistidine  (cytosol)
   Genes: 1423797_._7_._peg_._2596 or 1423797_._7_._peg_._349

222. FACOAL140(ISO), EC 6.2.1.3
   ATP + CoA + fa1 -> PPi + AMP + fa1coa  (cytosol)
   Genes: 1423797_._7_._peg_._642

223. isotetradecanoyl-lipoteichoic acid synthesis (n=24), linked, glucose substituted, EC 2.4.1.52
   24 UDP-glucose + Isotetradecanoyllipoteichoic acid (n=24), linked, unsubstituted <-> 24 UDP + Isotetradecanoyllipoteichoic acid (n=24), linked, glucose substituted  (cytosol)
   Genes: 1423797_._7_._peg_._1197 or 1423797_._7_._peg_._1198 or 1423797_._7_._peg_._1700 or 1423797_._7_._peg_._1701 or 1423797_._7_._peg_._38 or 1423797_._7_._peg_._39

224. rxn06750, EC 2.4.99.8
   CMP-N-acetylneuraminate + GM2 <-> CMP + H+ + GD2  (cytosol)
   Genes: 1423797_._7_._peg_._136

225. PPTT, EC 2.5.1.-, 2.5.1.33
   Isopentenyldiphosphate + pendp -> PPi + H+ + all-trans-Hexaprenyl diphosphate  (cytosol)
   Genes: (1423797_._7_._peg_._2595 or 1423797_._7_._peg_._927) or 1423797_._7_._peg_._926

226. trans-hexaprenyltranstransferase, EC 2.5.1.-, 2.5.1.30
   Isopentenyldiphosphate + all-trans-Hexaprenyl diphosphate -> PPi + H+ + all-trans-Heptaprenyl diphosphate  (cytosol)
   Genes: (1423797_._7_._peg_._2595 or 1423797_._7_._peg_._927) and 1423797_._7_._peg_._926

227. rxn12008, EC 2.5.1.-
   Isopentenyldiphosphate + all-trans-Heptaprenyl diphosphate -> PPi + H+ + Farnesylfarnesylgeraniol  (cytosol)

228. [Protein]-L-serine epimerase, EC 5.1.1.16
   Protein serine <-> [Protein]-D-serine  (cytosol)
   Genes: 1423797_._7_._peg_._1055

229. FACOAL170(ISO), EC 6.2.1.3
   ATP + CoA + fa11 -> PPi + AMP + fa11coa  (cytosol)
   Genes: 1423797_._7_._peg_._642

230. CMP-N-acetylneuraminate:alpha-N-acetylneuraminyl-2,3-beta-D-galactoside alpha-2,8-N-acetylneuraminyltransferase, EC 2.4.99.8
   CMP-N-acetylneuraminate + alpha-N-Acetylneuraminyl-2,3-beta-D-galactosyl-R <-> CMP + H+ + alpha-N-Acetylneuraminyl-2,8-alpha-N-acetylneuraminyl-2,3-beta-D- galactosyl-R  (cytosol)
   Genes: 1423797_._7_._peg_._136

231. S-Methyl-3-phospho-1-thio-D-glycerate phosphohydrolase, EC 3.1.3.14
   H2O + S-Methyl-3-phospho-1-thio-D-glycerate <-> Phosphate + H+ + S-Methyl-1-thio-D-glycerate  (cytosol)
   Genes: 1423797_._7_._peg_._1012

232. isohexadecanoyl-lipoteichoic acid synthesis (n=24), linked, glucose substituted, EC 2.4.1.52
   24 UDP-glucose + Isohexadecanoyllipoteichoic acid (n=24), linked, unsubstituted <-> 24 UDP + Isohexadecanoyllipoteichoic acid (n=24), linked, glucose substituted  (cytosol)
   Genes: 1423797_._7_._peg_._1197 or 1423797_._7_._peg_._1198 or 1423797_._7_._peg_._1700 or 1423797_._7_._peg_._1701 or 1423797_._7_._peg_._38 or 1423797_._7_._peg_._39

233. Lysolecithin 2,3-acylmutase, EC 5.4.1.1
   3-Lysolecithin <-> 2-Lysolecithin  (cytosol)
   Genes: 1423797_._7_._peg_._1350 or 1423797_._7_._peg_._1423

234. FACOAL150(ISO), EC 6.2.1.3
   ATP + CoA + fa3 -> PPi + AMP + fa3coa  (cytosol)
   Genes: 1423797_._7_._peg_._642

235. Dihydrolipoamide:NAD+ oxidoreductase, EC 1.8.1.4
   NAD + Dihydrolipoamide <-> NADH + H+ + Lipoamide  (cytosol)
   Genes: 1423797_._7_._peg_._2255

236. 2-oxoglutarate:[dihydrolipoyllysine-residue succinyltransferase]-lipoyllysine 2-oxidoreductase (decarboxylating, acceptor-succinylating), EC 1.2.4.2
   2-Oxoglutarate + H+ + Lipoamide <-> CO2 + S-Succinyldihydrolipoamide  (cytosol)
   Genes: 1423797_._7_._peg_._2684

237. diacylglycerol kinase (n-C12:0), EC 2.7.1.107
   ATP + 1,2-Diacyl-sn-glycerol didodecanoyl <-> ADP + 1,2-didodecanoyl-sn-glycerol 3-phosphate  (cytosol)
   Genes: 1423797_._7_._peg_._6

238. CDP-diacylglycerol synthetase (n-C12:0), EC 2.7.7.41
   CTP + 1,2-didodecanoyl-sn-glycerol 3-phosphate <-> PPi + H+ + CDP-1,2-didodecanoylglycerol  (cytosol)
   Genes: 1423797_._7_._peg_._77

239. 6-phospho-beta-D-glucosyl-(1->4)-D-glucose 6-phosphoglucohydrolase, EC 3.2.1.86
   H2O + cellobiose 6-phoshate -> D-Glucose + D-glucose-6-phosphate  (cytosol)
   Genes: (1423797_._7_._peg_._1787 or 1423797_._7_._peg_._2415 or 1423797_._7_._peg_._2604 or 1423797_._7_._peg_._368 or 1423797_._7_._peg_._447) or (1423797_._7_._peg_._1787 or 1423797_._7_._peg_._2415 or 1423797_._7_._peg_._2604 or 1423797_._7_._peg_._368 or 1423797_._7_._peg_._447)

240. Undecaprenyl-diphospho-N-acetylmuramoyl-(N-acetylglucosamine)-, EC 6.3.1.2
   ATP + NH3 + Undecaprenyl-diphospho-N-acetylmuramoyl--N-acetylglucosamine-L-ala-D-glu-meso-2-6-diaminopimeloyl-D-ala-D-ala -> ADP + Phosphate + H+ + Undecaprenyl-diphospho-N-acetylmuramoyl-(N-acetylglucosamine)-L-alanyl-D-glutaminyl-meso-2,6-diaminopimeloyl-D-alanyl-D-alanine  (cytosol)
   Genes: 1423797_._7_._peg_._153

241. rxn03931, EC 3.7.1.-
   H2O + DKDI -> H+ + DKH  (cytosol)
   Genes: 1423797_._7_._peg_._747

242. ATP:5-dehydro-2-deoxy-D-gluconate 6-phosphotransferase
   ATP + DKH <-> ADP + H+ + DKHP  (cytosol)
   Genes: 1423797_._7_._peg_._748 and 1423797_._7_._peg_._749

243. adenylate kinase (Inorganic triphosphate)
   AMP + Triphosphate <-> ADP + PPi  (cytosol)
   Genes: 1423797_._7_._peg_._675

244. rxn04133
   H2O + 5-Hydroxyisourate -> CO2 + H+ + Allantoin  (cytosol)

245. Acetamide amidohydrolase, EC 3.5.1.4
   H2O + Acetamide -> NH3 + Acetate  (cytosol)
   Genes: 1423797_._7_._peg_._1124

246. 8-methyl-nonanoyl-ACP:malonyl-[acyl-carrier-protein] C-acyltransferase (decarboxylating), EC 2.3.1.0
   Malonyl-acyl-carrierprotein- + 8-methyl-nonanoyl-ACP -> CO2 + ACP + 10-methyl-3-oxo-undecanoyl-ACP  (cytosol)
   Genes: (1423797_._7_._peg_._2528 or 1423797_._7_._peg_._2529) and 1423797_._7_._peg_._2534

247. hydrogen peroxide reductase (thioredoxin), EC 1.11.1.-
   H2O2 + trdrd -> 2 H2O + trdox  (cytosol)
   Genes: Thioredoxin or Thioredoxin

248. Cystathionine L-homocysteine-lyase (deaminating), EC 4.4.1.8
   H2O + Cystathionine -> NH3 + Pyruvate + Homocysteine  (cytosol)
   Genes: 1423797_._7_._peg_._1289

249. isotetradecanoyl-Diacylglycerol kinase, EC 2.7.1.107
   ATP + 1,2-Diisotetradecanoyl-sn-glycerol <-> ADP + 1,2-diisotetradecanoyl-sn-glycerol 3-phosphate  (cytosol)
   Genes: 1423797_._7_._peg_._6

250. isotetradecanoyl-phosphatidate cytidylyltransferase, EC 2.7.7.41
   CTP + 1,2-diisotetradecanoyl-sn-glycerol 3-phosphate <-> PPi + H+ + CDP-1,2-diisotetradecanoylglycerol  (cytosol)
   Genes: 1423797_._7_._peg_._77

251. S-Alkyl-L-cysteine S-oxide alkyl-sulfenate-lyase, EC 4.4.1.4
   S-Alkyl-L-cysteine S-oxide <-> Dehydroalanine + Alkyl sulfenate  (cytosol)
   Genes: 1423797_._7_._peg_._1289

252. fatty-acid--CoA ligase (octadecenoate)
   ATP + CoA + octadecenoate -> PPi + AMP + Octadecenoyl-CoA  (cytosol)
   Genes: 1423797_._7_._peg_._642

253. diacylglycerol kinase (n-C14:0), EC 2.7.1.107
   ATP + 1,2-Diacyl-sn-glycerol ditetradecanoyl <-> ADP + 1,2-ditetradecanoyl-sn-glycerol 3-phosphate  (cytosol)
   Genes: 1423797_._7_._peg_._6

254. CDP-diacylglycerol synthetase (n-C14:0), EC 2.7.7.41
   CTP + 1,2-ditetradecanoyl-sn-glycerol 3-phosphate <-> PPi + H+ + CDP-1,2-ditetradecanoylglycerol  (cytosol)
   Genes: 1423797_._7_._peg_._77

255. 2-dehydropantoate formaldehyde-lyase (3-methyl-2-oxobutanoate-forming), EC 2.1.2.11, 4.1.2.12
   2-Dehydropantoate <-> Formaldehyde + 3-Methyl-2-oxobutanoate  (cytosol)
   Genes: 1423797_._7_._peg_._260

256. formaldehyde:NAD+ oxidoreductase (mycothiol-formylating), EC 1.2.1.-, 1.2.1.66
   NAD + Formaldehyde + Mycothiol <-> NADH + H+ + S-Formylmycothiol  (cytosol)
   Genes: 1423797_._7_._peg_._422

257. 10-methyl-undecanoyl-ACP:malonyl-[acyl-carrier-protein] C-acyltransferase (decarboxylating), EC 2.3.1.0
   Malonyl-acyl-carrierprotein- + 10-methyl-undecanoyl-ACP -> CO2 + ACP + 12-methyl-3-oxo-tridecanoyl-ACP  (cytosol)
   Genes: (1423797_._7_._peg_._2528 or 1423797_._7_._peg_._2529) and 1423797_._7_._peg_._2534

258. diacylglycerol kinase (n-C16:1), EC 2.7.1.107
   ATP + 1,2-Diacyl-sn-glycerol dihexadec-9-enoyl <-> ADP + 1,2-dihexadec-9-enoyl-sn-glycerol 3-phosphate  (cytosol)
   Genes: 1423797_._7_._peg_._6

259. CDP-diacylglycerol synthetase (n-C16:1), EC 2.7.7.41
   CTP + 1,2-dihexadec-9-enoyl-sn-glycerol 3-phosphate <-> PPi + H+ + CDP-1,2-dihexadec-9-enoylglycerol  (cytosol)
   Genes: 1423797_._7_._peg_._77

260. Lysophospholipase L1 (2-acylglycerophosphoglycerol, n-C18:0) (periplasm), EC 3.1.1.5
   H+ + ocdca + Glycerophosphoglycerol -> H2O + 1-Acyl-sn-glycero-3-phosphoglycerol octadecanoyl  (cytosol)

261. Phospholipase A2 (phosphatidylglycerol, n-C18:0) (periplasm), EC 3.1.1.4
   H+ + ocdca + 1-Acyl-sn-glycero-3-phosphoglycerol octadecanoyl -> H2O + Phosphatidylglycerol dioctadecanoyl  (cytosol)

262. stearoyl-cardiolipin synthase
   2 Phosphatidylglycerol dioctadecanoyl -> Glycerol + Stearoylcardiolipin (B. subtilis)  (cytosol)

263. Adenosine 3',5'-bisphosphate 3'-phosphohydrolase, EC 3.1.3.7
   H2O + Adenosine 3-5-bisphosphate -> Phosphate + AMP  (cytosol)

264. stearoyl-UDP-glucosyltransferase (monoglucosyl)
   UDP-glucose + 1,2-Diacyl-sn-glycerol dioctadecanoyl -> UDP + Monoglucosyl-1,2 distearoylglycerol  (cytosol)

265. stearoyl-UDP-glucosyltransferase (diglucosyl)
   UDP-glucose + Monoglucosyl-1,2 distearoylglycerol -> UDP + Diglucosyl-1,2 distearoylglycerol  (cytosol)

266. stearoyl-lipoteichoic acid synthesis (n=24), linked, unsubstituted, EC 2.7.8.12
   24 CDPglycerol + Diglucosyl-1,2 distearoylglycerol -> 24 CMP + 24 H+ + Stearoyllipoteichoic acid (n=24), linked, unsubstituted  (cytosol)

267. stearoyl-lipoteichoic acid synthesis (n=24), linked, glucose substituted, EC 2.4.1.52
   24 UDP-glucose + Stearoyllipoteichoic acid (n=24), linked, unsubstituted <-> 24 UDP + Stearoyllipoteichoic acid (n=24), linked, glucose substituted  (cytosol)
   Genes: 1423797_._7_._peg_._1197 or 1423797_._7_._peg_._1198 or 1423797_._7_._peg_._1700 or 1423797_._7_._peg_._1701 or 1423797_._7_._peg_._38 or 1423797_._7_._peg_._39

268. stearoyl-lipoteichoic acid synthesis (n=24), unlinked, D-alanine substituted
   24 ATP + 24 D-Alanine + Stearoyllipoteichoic acid (n=24), linked, unsubstituted -> 24 PPi + 24 AMP + 48 H+ + Stearoyllipoteichoic acid (n=24), linked, D-alanine substituted  (cytosol)
   Genes: 1423797_._7_._peg_._1053

269. stearoyl-lipoteichoic acid synthesis (n=24), linked, N-acetylglucosamine substituted, EC 2.7.8.-
   24 UDP-N-acetylglucosamine + Stearoyllipoteichoic acid (n=24), linked, unsubstituted -> 24 UDP + Stearoyllipoteichoic acid (n=24), linked, N-acetyl-D-glucosamine  (cytosol)

270. 2-octaprenyl-6-methoxyphenol hydroxylase
   O2 + 2-Octaprenyl-6-methoxyphenol -> H2O + 2-Octaprenyl-6-methoxy-1,4-benzoquinone  (cytosol)

271. TECA4S
   H2O + 30 UDP-glucose + 30 UDP-N-acetyl-D-galactosamine -> 30 UDP + 30 H+ + 30 UMP + tcam  (cytosol)

272. Lysophospholipase L2 (2-acylglycerophosphoethanolamine, n-C18:0), EC 3.1.1.5
   H+ + Glycerophosphoethanolamine + ocdca -> H2O + 2-Acyl-sn-glycero-3-phosphoethanolamine (n-C18:0)  (cytosol)

273. Phospholipase A1 (phosphatidylethanolamine, n-C18:0) (periplasm), EC 3.1.1.32
   H+ + ocdca + 2-Acyl-sn-glycero-3-phosphoethanolamine (n-C18:0) -> H2O + phosphatidylethanolamine dioctadecanoyl  (cytosol)

274. CDP-glycerol:poly(glycerophosphate) glycerophosphotransferase, EC 2.7.8.12
   45 CDPglycerol + N-Acetyl-beta-D-mannosaminyl-1,4-N-acetyl-D- glucosaminyldiphosphoundecaprenol -> 45 CMP + 45 H+ + Prenol-45n teichoic acid  (cytosol)

275. Poly(glycerol-phosphate) alpha-glucosyltransferase, EC 2.4.1.52
   45 UDP-glucose + Prenol-45n teichoic acid <-> 45 UDP + Prenol-45n teichoic acid-glucose substituted  (cytosol)
   Genes: 1423797_._7_._peg_._1197 or 1423797_._7_._peg_._1198 or 1423797_._7_._peg_._1700 or 1423797_._7_._peg_._1701 or 1423797_._7_._peg_._38 or 1423797_._7_._peg_._39

276. D-alanine-poly(phosphoribitol) ligase, EC 6.1.1.13
   45 ATP + 45 D-Alanine + Prenol-45n teichoic acid -> 45 PPi + 45 AMP + 90 H+ + Prenol-45n teichoic acid-alanine substituted  (cytosol)
   Genes: 1423797_._7_._peg_._1050 and 1423797_._7_._peg_._1051 and 1423797_._7_._peg_._1053

277. isoheptadecanoyl-UDP-glucosyltransferase (monoglucosyl)
   UDP-glucose + 1,2-Diisoheptadecanoyl-sn-glycerol -> UDP + Monoglucosyl-1,2 diisoheptadecanoylglycerol  (cytosol)

278. isoheptadecanoyl-UDP-glucosyltransferase (diglucosyl)
   UDP-glucose + Monoglucosyl-1,2 diisoheptadecanoylglycerol -> UDP + Diglucosyl-1,2 diisoheptadecanoylglycerol  (cytosol)

279. isoheptadecanoyl-lipoteichoic acid synthesis (n=24), linked, unsubstituted, EC 2.7.8.12
   24 CDPglycerol + Diglucosyl-1,2 diisoheptadecanoylglycerol -> 24 CMP + 24 H+ + Isoheptadecanoyllipoteichoic acid (n=24), linked, unsubstituted  (cytosol)

280. isoheptadecanoyl-lipoteichoic acid synthesis (n=24), linked, glucose substituted, EC 2.4.1.52
   24 UDP-glucose + Isoheptadecanoyllipoteichoic acid (n=24), linked, unsubstituted <-> 24 UDP + Isoheptadecanoyllipoteichoic acid (n=24), linked, glucose substituted  (cytosol)
   Genes: 1423797_._7_._peg_._1197 or 1423797_._7_._peg_._1198 or 1423797_._7_._peg_._1700 or 1423797_._7_._peg_._1701 or 1423797_._7_._peg_._38 or 1423797_._7_._peg_._39

281. isoheptadecanoyl-lipoteichoic acid synthesis (n=24), unlinked, D-alanine substituted
   24 ATP + 24 D-Alanine + Isoheptadecanoyllipoteichoic acid (n=24), linked, unsubstituted -> 24 PPi + 24 AMP + 48 H+ + Isoheptadecanoyllipoteichoic acid (n=24), linked, D-alanine substituted  (cytosol)
   Genes: 1423797_._7_._peg_._1053

282. isoheptadecanoyl-lipoteichoic acid synthesis (n=24), linked, N-acetylglucosamine substituted, EC 2.7.8.-
   24 UDP-N-acetylglucosamine + Isoheptadecanoyllipoteichoic acid (n=24), linked, unsubstituted -> 24 UDP + Isoheptadecanoyllipoteichoic acid (n=24), linked, N-acetyl-D-glucosamine  (cytosol)

283. anteisoheptadecanoyl-UDP-glucosyltransferase (monoglucosyl)
   UDP-glucose + 1,2-Dianteisoheptadecanoyl-sn-glycerol -> UDP + Monoglucosyl-1,2 dianteisoheptadecanoylglycerol  (cytosol)

284. anteisoheptadecanoyl-UDP-glucosyltransferase (diglucosyl)
   UDP-glucose + Monoglucosyl-1,2 dianteisoheptadecanoylglycerol -> UDP + Diglucosyl-1,2 dianteisoheptadecanoylglycerol  (cytosol)

285. anteisoheptadecanoyl-lipoteichoic acid synthesis (n=24), linked, unsubstituted, EC 2.7.8.12
   24 CDPglycerol + Diglucosyl-1,2 dianteisoheptadecanoylglycerol -> 24 CMP + 24 H+ + Anteisoheptadecanoyllipoteichoic acid (n=24), linked, unsubstituted  (cytosol)

286. anteisoheptadecanoyl-lipoteichoic acid synthesis (n=24), linked, glucose substituted, EC 2.4.1.52
   24 UDP-glucose + Anteisoheptadecanoyllipoteichoic acid (n=24), linked, unsubstituted <-> 24 UDP + Anteisoheptadecanoyllipoteichoic acid (n=24), linked, glucose substituted  (cytosol)
   Genes: 1423797_._7_._peg_._1197 or 1423797_._7_._peg_._1198 or 1423797_._7_._peg_._1700 or 1423797_._7_._peg_._1701 or 1423797_._7_._peg_._38 or 1423797_._7_._peg_._39

287. anteisoheptadecanoyl-lipoteichoic acid synthesis (n=24), unlinked, D-alanine substituted
   24 ATP + 24 D-Alanine + Anteisoheptadecanoyllipoteichoic acid (n=24), linked, unsubstituted -> 24 PPi + 24 AMP + 48 H+ + Anteisoheptadecanoyllipoteichoic acid (n=24), linked, D-alanine substituted  (cytosol)
   Genes: 1423797_._7_._peg_._1053

288. anteisoheptadecanoyl-lipoteichoic acid synthesis (n=24), linked, N-acetylglucosamine substituted, EC 2.7.8.-
   24 UDP-N-acetylglucosamine + Anteisoheptadecanoyllipoteichoic acid (n=24), linked, unsubstituted -> 24 UDP + Anteisoheptadecanoyllipoteichoic acid (n=24), linked, N-acetyl-D-glucosamine  (cytosol)

289. 2-octaprenylphenol hydroxylase
   O2 + 2 2-Octaprenylphenol -> 2 2-Octaprenyl-6-hydroxyphenol  (cytosol)

290. Methyltransferase, EC 2.1.1.-
   S-Adenosyl-L-methionine + Tetrahydropteroyltri-L-glutamate -> S-Adenosyl-homocysteine + H+ + 5-Methyltetrahydropteroyltri-L-glutamate  (cytosol)
   Genes: 1423797_._7_._peg_._2738

291. S-adenosylmethione:2-demthylmenaquinone methyltransferase (menaquinone 7)
   S-Adenosyl-homocysteine + H+ + Menaquinone 7 -> S-Adenosyl-L-methionine + 2dmmq7  (cytosol)

292. 1,4-dihydroxy-2-naphthoate octaprenyltransferase
   NADH + CO2 + PPi + H+ + 2dmmq7 -> NAD + 1-4-Dihydroxy-2-naphthoate + all-trans-Heptaprenyl diphosphate  (cytosol)

293. biotin-carboxyl-carrier-protein:carbon-dioxide ligase (ADP-forming), EC 6.3.4.14
   ATP + H2CO3 + Holo-[carboxylase] <-> ADP + Phosphate + H+ + Carboxybiotin-carboxyl-carrier protein  (cytosol)
   Genes: 1423797_._7_._peg_._2525 and 1423797_._7_._peg_._2527

294. Acetyl-CoA:carbon-dioxide ligase (ADP-forming), EC 6.4.1.2
   Acetyl-CoA + Carboxybiotin-carboxyl-carrier protein -> Malonyl-CoA + Holo-[carboxylase]  (cytosol)
   Genes: 1423797_._7_._peg_._2523 and 1423797_._7_._peg_._2524

295. glycogen synthase (ADPGlc), EC 2.4.1.21
   ADPglucose + glycogen(n-1) <-> ADP + Glycogen  (cytosol)
   Genes: 1423797_._7_._peg_._1866

296. 1,4-alpha-glucan-branching enzyme
   Phosphate + Glycogen <-> Glucose-1-phosphate + glycogen(n-1)  (cytosol)
   Genes: 1423797_._7_._peg_._1867